EcuniculiEC2 (maureencarey/paradigm): Glutamate metabolism
Organism: an organism or community that the file does not name
3 reactions and 2 genes.
The model file names no subsystems; reactions are grouped by the subsystem or pathway that their identifiers have in BiGG, VMH, KEGG or MetaCyc, so a group may be only a fragment of its pathway.

- N-Acetyl-D-glucosamine 1-phosphate + H+ + UTP → Diphosphate + UDP-N-acetyl-D-galactosamine in the cytoplasm. UDP N acetylglucosamine diphosphorylase (EC 2.7.7.23), encoded by AEWQ_111780-t26_1-p1. MetaNetX MNXR105047.
- UDP-N-acetyl-D-galactosamine → Chitin monomer + H+ + UDP in the cytoplasm. Chitin synthase, encoded by AEWQ_011220-t26_1-p1. MetaNetX MNXR96719.
- ATP + L-Glutamate + Ammonium → ADP + L-Glutamine + H+ + Phosphate in the cytoplasm. Glutamine synthetase (EC 6.3.1.2), no gene assigned. Rhea 16172, 16169; KEGG R00253; MetaNetX MNXR100024.

Genes: AEWQ_011220-t26_1-p1, AEWQ_111780-t26_1-p1